SRR9220802.asm1 (Gibbons-Lab/2021_microbiome_course_data): Nitrogen metabolism
Organism: an organism or community that the file does not name
6 reactions and 4 genes.
The model file names no subsystems; reactions are grouped by the subsystem or pathway that their identifiers have in BiGG, VMH, KEGG or MetaCyc, so a group may be only a fragment of its pathway.

1. Allantoinase, EC 3.5.2.5
   Allantoin + H2O -> Allantoate + H+  (cytosol)
   Genes: k141_16_201

2. Carboxylic acid dissociation
   CO2 + H2O <-> Carbonic acid  (cytosol)
   Genes: k141_26_156

3. Nitrite Reductase (Ubiquinole-8, periplasm)
   2 H+ [periplasm] + Nitrite [periplasm] + 3 Ubiquinol-8 [cytosol] -> 2 H2O [periplasm] + Ammonium [periplasm] + 3 Ubiquinone-8 [cytosol]

4. Ureidoglycolate hydrolase, EC 3.5.1.116, 3.5.3.19
   H2O + 2 H+ + (-)-Ureidoglycolate -> CO2 + Glyoxylate + 2 Ammonium  (cytosol)

5. Glutamate dehydrogenase (NAD), EC 1.4.1.2, 1.4.1.3, 1.4.1.4
   L-Glutamate + H2O + NAD+ <-> 2-Oxoglutarate + 2 H+ + NADH + Ammonia  (cytosol)
   Genes: k141_26_161

6. L-glutamate ferredoxin oxidoreductase, EC 1.4.7.1
   2-Oxoglutarate + 2 Reduced ferredoxin + L-Glutamine + 2 H+ -> 2 Oxidized ferredoxin + 2 L-Glutamate  (cytosol)
   Genes: k141_16_213

Genes: k141_16_201, k141_26_161, k141_16_213, k141_26_156